AGORA2 Bacillus cereus VD048: Vitamin B6 metabolism
Organism: Bacillus cereus VD048
10 reactions and 11 genes.

1. Erythrose 4-phosphate dehydrogenase (E4PD), EC 1.2.1.72
   D-Erythrose 4-phosphate + H2O + NAD+ <-> 4-Phospho-D-erythronate + 2 H+ + NADH  (cytosol)
   Genes: 1053226.3.4638.peg

2. Erythronate 4-phosphate (4per) dehydrogenase (PERD), EC 1.1.1.290
   4-Phospho-D-erythronate + NAD+ <-> H+ + NADH + 2-Oxo-3-hydroxy-4-phosphobutanoate  (cytosol)
   Genes: 1053226.3.1743_4.peg

3. O-Phospho-4-hydroxy-L-threonine:2-oxoglutarate aminotransferase (OHPBAT), EC 2.6.1.52
   L-glutamate + 2-Oxo-3-hydroxy-4-phosphobutanoate <-> 2-Oxoglutarate + O-Phospho-4-hydroxy-L-threonine  (cytosol)
   Genes: 1053226.3.1742.peg

4. 4-Hydroxy-L-threonine synthase (4HTHRS), EC 4.2.3.1
   H2O + O-Phospho-4-hydroxy-L-threonine -> 4-Hydroxy-L-threonine + phosphate  (cytosol)
   Genes: WP_002165949.1 or IIG_RS14390

5. Pyridoxine biosynthesis glutamine amidotransferase (PLPS), EC 2.4.2.-
   Glyceraldehyde 3-phosphate + L-glutamine + D-ribulose 5-phosphate(2-) -> L-glutamate + 3 H2O + H+ + phosphate + Pyridoxal 5-phosphate  (cytosol)
   Genes: IIG_RS29885 or IIG_RS29890

6. Pyridoxamine Kinase (PYDAMK), EC 2.7.1.35
   ATP + Pyridoxamine -> ADP + H+ + Pyridoxamine 5-phosphate  (cytosol)
   Genes: WP_002165948.1 or IIG_RS14385

7. Pyridoxamine 5-Phosphate Oxidase (PYAM5POr), EC 1.4.3.5
   H2O + O2 + Pyridoxamine 5-phosphate -> Hydrogen peroxide + Ammonium + Pyridoxal 5-phosphate  (cytosol)
   Genes: IIG_RS01165

8. Pyridoxal Kinase (PYDXK), EC 2.7.1.35
   ATP + Pyridoxal -> ADP + H+ + Pyridoxal 5-phosphate  (cytosol)
   Genes: 1053226.3.4364_12.peg

9. Pyridoxine Kinase (PYDXNK), EC 2.7.1.35
   ATP + Pyridoxine -> ADP + H+ + Pyridoxine 5-phosphate  (cytosol)
   Genes: IIG_RS14385 or WP_002165948.1

10. pyridoxine 5-phosphate oxidase (anaerboic (PDX5PO2), EC 1.4.3.5
   NAD+ + Pyridoxine 5-phosphate -> H+ + NADH + Pyridoxal 5-phosphate  (cytosol)

Genes: WP_002165949.1, IIG_RS14390, 1053226.3.4638.peg, 1053226.3.1742.peg, 1053226.3.1743_4.peg, IIG_RS29885, IIG_RS29890, IIG_RS01165, WP_002165948.1, IIG_RS14385, 1053226.3.4364_12.peg